Pantothenate and CoA biosynthesis - Helicobacter pylori XZ274
KEGG pathway hey00770
Organism: Helicobacter pylori XZ274 (Prokaryotes > Bacteria > Campylobacterota > Helicobacter)
Genes are placed on KEGG's reference pathway by orthology. The organism may not use every step.
Class: Metabolism > Metabolism of cofactors and vitamins

[Coenzyme A biosynthesis, pantothenate => CoA (module M00120, complete in this genome)]
Step 1: Pantothenate => D-4'-Phosphopantothenate. ATP + Pantothenate <=> ADP + D-4'-Phosphopantothenate (R03018, EC 2.7.1.33). Catalysed by type III pantothenate kinase: MWE_0579.
Step 2: D-4'-Phosphopantothenate => (R)-4'-Phosphopantothenoyl-L-cysteine. CTP + D-4'-Phosphopantothenate + L-Cysteine <=> CMP + Diphosphate + (R)-4'-Phosphopantothenoyl-L-cysteine (R04231, EC 6.3.2.5). Catalysed by phosphopantothenoylcysteine decarboxylase / phosphopantothenate---cysteine ligase: MWE_0597.
Step 3: (R)-4'-Phosphopantothenoyl-L-cysteine => Pantetheine 4'-phosphate. (R)-4'-Phosphopantothenoyl-L-cysteine <=> Pantetheine 4'-phosphate + CO2 (R03269, EC 4.1.1.36). Catalysed by phosphopantothenoylcysteine decarboxylase / phosphopantothenate---cysteine ligase: MWE_0597.
Step 4: Pantetheine 4'-phosphate <=> Dephospho-CoA. ATP + Pantetheine 4'-phosphate <=> Diphosphate + Dephospho-CoA (R03035, EC 2.7.7.3). Catalysed by pantetheine-phosphate adenylyltransferase: coaD (MWE_1663).
Step 5: Dephospho-CoA => CoA. ATP + Dephospho-CoA <=> ADP + CoA (R00130, EC 2.7.1.24). Catalysed by dephospho-CoA kinase: coaE (MWE_0607).

[Pantothenate biosynthesis, valine/L-aspartate => pantothenate (module M00119, partly present)]
Step 1: L-Valine <=> 3-Methyl-2-oxobutanoic acid. L-Valine + 2-Oxoglutarate <=> 3-Methyl-2-oxobutanoic acid + L-Glutamate (R01214, EC 2.6.1.42). Catalysed by branched-chain amino acid aminotransferase: MWE_1655.
Step 2: 3-Methyl-2-oxobutanoic acid => 2-Dehydropantoate. 5,10-Methylenetetrahydrofolate + 3-Methyl-2-oxobutanoic acid + H2O <=> Tetrahydrofolate + 2-Dehydropantoate (R01226, EC 2.1.2.11). Catalysed by 3-methyl-2-oxobutanoate hydroxymethyltransferase: panB (MWE_0470).
Step 3: 2-Dehydropantoate <=> (R)-Pantoate. Reaction R02472. No gene is listed for this step.
Step 4: New starting compound: L-Aspartate => beta-Alanine. L-Aspartate <=> beta-Alanine + CO2 (R00489, EC 4.1.1.11). Catalysed by aspartate 1-decarboxylase: MWE_1561.
Step 5: (R)-Pantoate + beta-Alanine => Pantothenate. ATP + (R)-Pantoate + beta-Alanine <=> AMP + Diphosphate + Pantothenate (R02473, EC 6.3.2.1). Catalysed by pantoate--beta-alanine ligase: panC (MWE_0007).

[Further reactions]
CoA + Apo-[acyl-carrier protein] => Acyl-carrier protein + Adenosine 3',5'-bisphosphate. CoA + Apo-[acyl-carrier protein] <=> Adenosine 3',5'-bisphosphate + Acyl-carrier protein (R01625, EC 2.7.8.7). Catalysed by holo-[acyl-carrier protein] synthase: acpS (MWE_0636).
(S)-2-Acetolactate => (R)-2,3-Dihydroxy-3-methylbutanoate. (R)-2,3-Dihydroxy-3-methylbutanoate + NADP+ <=> (S)-2-Acetolactate + NADPH + H+ (R04439, EC 1.1.1.86). Catalysed by ketol-acid reductoisomerase: MWE_0411.
Pantetheine => Pantetheine 4'-phosphate. ATP + Pantetheine <=> ADP + Pantetheine 4'-phosphate (R02971, EC 2.7.1.33). Catalysed by type III pantothenate kinase: MWE_0579.
N-((R)-Pantothenoyl)-L-cysteine => (R)-4'-Phosphopantothenoyl-L-cysteine. ATP + N-((R)-Pantothenoyl)-L-cysteine <=> ADP + (R)-4'-Phosphopantothenoyl-L-cysteine (R04391, EC 2.7.1.33). Catalysed by type III pantothenate kinase: MWE_0579.

[Modules complete in this genome]
Coenzyme A biosynthesis, pantothenate => CoA (M00120)
